KBase model GCF_000023205.1: Glycolysis / Gluconeogenesis
Organism: Micrococcus luteus NCTC 2665
17 reactions and 28 genes.
The model file names no subsystems; reactions are grouped by the subsystem or pathway that their identifiers have in BiGG, VMH, KEGG or MetaCyc, so a group may be only a fragment of its pathway.

reaction | equation | compartment | EC | gene rule | PMID
GTP:oxaloacetate carboxy-lyase (adding GTP;phosphoenolpyruvate-forming) | Oxaloacetate + GTP -> CO2 + GDP + Phosphoenolpyruvate | cytosol | 4.1.1.32 | MLUT_RS13240 | -
ATP:pyruvate 2-O-phosphotransferase | ATP + Pyruvate <-> ADP + Phosphoenolpyruvate + H+ | cytosol | 2.7.1.40 | MLUT_RS17025 | -
2-phospho-D-glycerate hydro-lyase (phosphoenolpyruvate-forming) | 2-Phospho-D-glycerate <-> H2O + Phosphoenolpyruvate | cytosol | 4.2.1.11 | MLUT_RS14040 | -
(S)-Lactate:NAD+ oxidoreductase | NAD + L-Lactate <-> NADH + Pyruvate + H+ | cytosol | 1.1.1.27 | MLUT_RS22210 | -
pyruvate:thiamin diphosphate acetaldehydetransferase (decarboxylating) | Pyruvate + TPP + H+ -> CO2 + 2-Hydroxyethyl-ThPP | cytosol | 1.2.4.1, 2.2.1.6, 4.1.1.1 | (MLUT_RS15790 and MLUT_RS15785) or MLUT_RS16195 or (MLUT_RS14950 and MLUT_RS14945) | -
2-(alpha-Hydroxyethyl)thiamine diphosphate:lipoamide | Lipoamide + 2-Hydroxyethyl-ThPP <-> TPP + S-Acetyldihydrolipoamide | cytosol | 1.2.4.1 | MLUT_RS16195 or (MLUT_RS14950 and MLUT_RS14945) | -
2-Phospho-D-glycerate 2,3-phosphomutase | 2-Phospho-D-glycerate <-> 3-Phosphoglycerate | cytosol | 5.4.2.1, 5.4.2.11, 5.4.2.12 | MLUT_RS16615 and MLUT_RS19500 and MLUT_RS13410 | -
ATP:3-phospho-D-glycerate 1-phosphotransferase | ATP + 3-Phosphoglycerate <-> ADP + 1,3-Bisphospho-D-glycerate | cytosol | 2.7.2.3 | MLUT_RS17195 | -
D-Glyceraldehyde-3-phosphate:NAD+ oxidoreductase(phosphorylating) | NAD + Phosphate + Glyceraldehyde3-phosphate <-> NADH + H+ + 1,3-Bisphospho-D-glycerate | cytosol | 1.2.1.12, 1.2.1.59 | MLUT_RS20680 or MLUT_RS17190 | -
D-Glyceraldehyde-3-phosphate:NADP+ oxidoreductase(phosphorylating) | NADPH + H+ + 1,3-Bisphospho-D-glycerate -> NADP + Phosphate + Glyceraldehyde3-phosphate | cytosol | 1.2.1.13, 1.2.1.59 | MLUT_RS20680 or MLUT_RS16285 | -
D-glyceraldehyde-3-phosphate aldose-ketose-isomerase | Glyceraldehyde3-phosphate <-> Glycerone-phosphate | cytosol | 5.3.1.1 | MLUT_RS17200 | -
Ethanol:NAD+ oxidoreductase | NAD + Ethanol <-> NADH + H+ + Acetaldehyde | cytosol | 1.1.1.1, 1.1.1.71 | MLUT_RS22735 and MLUT_RS22170 | -
Acetaldehyde:NAD+ oxidoreductase | H2O + NAD + Acetaldehyde -> NADH + Acetate + 2 H+ | cytosol | 1.2.1.3, 1.2.1.5 | MLUT_RS22175 and MLUT_RS21985 and MLUT_RS12090 | -
Acetate:CoA ligase (AMP-forming) | ATP + CoA + Acetate <-> PPi + AMP + Acetyl-CoA + H+ | cytosol | 6.2.1.1 | MLUT_RS12780 and MLUT_RS18565 and MLUT_RS13000 and MLUT_RS20595 | -
alpha-D-Glucose 1-phosphate 1,6-phosphomutase | Glucose-1-phosphate <-> D-glucose-6-phosphate | cytosol | 5.4.2.2, 5.4.2.5 | MLUT_RS12095 | -
alpha-D-Glucose 6-phosphate ketol-isomerase | D-glucose-6-phosphate <-> beta-D-Glucose 6-phosphate | cytosol | 5.1.3.15, 5.3.1.9 | MLUT_RS17220 | -
beta-D-Glucose 6-phosphate ketol-isomerase | beta-D-Glucose 6-phosphate <-> D-fructose-6-phosphate | cytosol | 5.3.1.9 | MLUT_RS17220 | -

Genes: MLUT_RS16195, MLUT_RS14950, MLUT_RS14945, MLUT_RS17025, MLUT_RS20680, MLUT_RS17190, MLUT_RS22175, MLUT_RS21985, MLUT_RS12090, MLUT_RS13240, MLUT_RS17220, MLUT_RS22210, MLUT_RS17200, MLUT_RS17195, MLUT_RS16615, MLUT_RS19500, MLUT_RS13410, MLUT_RS22735, MLUT_RS22170, MLUT_RS15790, MLUT_RS15785, MLUT_RS14040, MLUT_RS12780, MLUT_RS18565, MLUT_RS13000, MLUT_RS20595, MLUT_RS16285, MLUT_RS12095